Reactions with no subsystem in Salmonella enterica subsp enterica serovar Agona str 07 O 05
Subsystem of AGORA2 Salmonella enterica subsp enterica serovar Agona str 07 O 05, a genome-scale metabolic model of Salmonella enterica subsp enterica serovar Agona str 07 O 05, version 2.01. It holds 32 reactions and 22 genes.

reaction | equation | compartment | EC | gene rule | PMID
ATP synthase (four protons for one ATP), periplasmatic | ADP [cytosol] + 4 proton [periplasm] + hydrogenphosphate [cytosol] => ATP [cytosol] + Water [cytosol] + 3 proton [cytosol] | several | - | - | -
cytochrome oxidase bd (ubiquinol-8: 2 protons), periplasmatic | 2 proton [cytosol] + 0.5 O2 [cytosol] + Ubiquinol-8 [cytosol] => Water [cytosol] + 2 proton [periplasm] + Ubiquinone-8 [cytosol] | several | - | - | -
formate dehydrogenase (quinone-8: 2 protons), periplasmatic | Formate [cytosol] + 3 proton [cytosol] + Ubiquinone-8 [cytosol] => Carbon dioxide [cytosol] + 2 proton [periplasm] + Ubiquinol-8 [cytosol] | several | - | - | -
Fe2 NAD oxidoreductase | 2 Fe2+ + proton + Nicotinamide adenine dinucleotide <=> 2 Fe3+ + Nicotinamide adenine dinucleotide - reduced | cytosol | - | SA07_RS23870 | -
bio1 | 0.0079397 10-Formyltetrahydrofolate + 0.0079397 2-Demethylmenaquinone 8 + 0.0079397 5-Methyltetrahydrofolate + 0.0079397 acyl carrier protein + 0.0018061 Peptidoglycan polymer (n subunits) + 0.0079397 Adenosylcobalamin + 0.26756 L-alanine + 0.0079397 S-Adenosyl-L-methionine + 0.1934 L-arginine + 0.14833 L-asparagine + 0.14833 L-aspartate + 41.2914 ATP + 0.0079397 calcium(2+) + 0.0079397 Chloride + 0.0085871 cardiolipin (tetraoctadecanoyl, n-C18:0) + 0.0085871 cardiolipin (14-methyl-hexadecanoyl, anteiso-C17) + 0.0085871 cardiolipin (15-methyl-hexadecanoyl, iso-C17) + 0.0079397 Coenzyme A + 0.0079397 Co2+ + 0.025039 core oligosaccharide lipid A + 0.026124 CTP + 0.0079397 Cu2+ + 0.056954 L-cysteine + 0.012872 dATP + 0.014001 dCTP + 0.014001 dGTP + DNA replication + 0.02504 dTDP-L-rhamnose + 0.012872 dTTP + 0.0079397 Flavin adenine dinucleotide oxidized + 0.0079397 Fe2+ + 0.0079397 Fe3+ + 0.261 L-glutamine + 0.261 L-glutamate + 0.40933 Glycine + 0.0079397 Reduced glutathione + 0.042403 GTP + 41.257 proton + 0.081948 L-histidine + 0.27043 L-isoleucine + 0.0079397 potassium + 0.02504 KDO(2)-lipid IV(A) with laurate + 0.34746 L-leucine + 0.3237 L-lysine + 0.1135 L-methionine + 0.0079397 magnesium + 0.0079397 Mn2+ + 0.0079397 Menaquinone 8 + 0.0079397 Nicotinamide adenine dinucleotide + 0.0079397 Nicotinamide adenine dinucleotide phosphate + 0.0085871 phosphatidylethanolamine (dioctadecanoyl, n-C18:0) + 0.0085871 Phosphatidylethanolamine (14-methyl-hexadecanoyl, anteiso-C17) + 0.0085871 Phosphatidylethanolamine (15-methyl-hexadecanoyl, iso-C17) + 0.0085871 Phosphatidylglycerol (dioctadecanoyl, n-C18:0) + 0.0085871 Phosphatidylglycerol (14-methyl-hexadecanoyl, anteiso-C17) + 0.0085871 Phosphatidylglycerol (15-methyl-hexadecanoyl, iso-C17) + 0.17619 L-phenylalanine + 0.0079397 Protoheme + 0.16103 L-proline + Protein biosynthesis + 0.0079397 Putrescine + 0.0079397 Pyridoxal 5-phosphate + 0.0079397 Ubiquinone-8 + 0.0079397 Riboflavin + RNA transcription + 0.21675 L-serine + 0.0079397 Siroheme + 0.0079397 sulfate + 0.0079397 Spermidine + 0.0079397 5,6,7,8-Tetrahydrofolate + 0.0079397 Thiamine diphosphate + 0.18684 L-threonine + 0.054496 L-tryptophan + 0.11104 L-tyrosine + 0.0018061 Undecaprenyl diphosphate + 0.028225 UTP + 0.30772 L-valine + 0.0079397 Zinc => 0.0072242 Peptidoglycan polymer (n-1 subunits) + 41.257 ADP + 0.0079397 apoprotein + Produced biomass + 0.0079397 Cobinamide + 0.0079397 5,6-Dimethylbenzimidazole + 45.354 Water + 41.2491 hydrogenphosphate + 0.18489 Diphosphate | cytosol | - | - | -
flavin reductase (NAD) | proton + Nicotinamide adenine dinucleotide - reduced + Riboflavin => Nicotinamide adenine dinucleotide + Reduced riboflavin | cytosol | 1.5.1.36, 1.5.1.41 | SA07_RS16845 | -
frdo | Reduced ferredoxin + Nicotinamide adenine dinucleotide phosphate => Oxidized ferredoxin + proton + Nicotinamide adenine dinucleotide phosphate - reduced | cytosol | 1.18.1.2 | WP_000796301.1 or SA07_RS22280 | -
hydrogenase (ubiquinone-8: 2 protons), periplasmatic | Hydrogen [cytosol] + 2 proton [cytosol] + Ubiquinone-8 [cytosol] => 2 proton [periplasm] + Ubiquinol-8 [cytosol] | several | - | - | -
NADH dehydrogenase (ubiquinone-8 ) | proton + Nicotinamide adenine dinucleotide - reduced + Ubiquinone-8 => Nicotinamide adenine dinucleotide + Ubiquinol-8 | cytosol | 1.6.5.3 | SA07_RS20475 or WP_000211053.1 | -
NADH dehydrogenase (ubiquinone-8 & 3.5 protons), periplasmatic | 4.5 proton [cytosol] + Nicotinamide adenine dinucleotide - reduced [cytosol] + Ubiquinone-8 [cytosol] => 3.5 proton [periplasm] + Nicotinamide adenine dinucleotide [cytosol] + Ubiquinol-8 [cytosol] | several | - | - | -
Nitrate reductase (Ubiquinol-8), periplasmatic | 2 proton [cytosol] + Nitrate [cytosol] + Ubiquinol-8 [cytosol] => Water [cytosol] + 2 proton [periplasm] + Nitrite [cytosol] + Ubiquinone-8 [cytosol] | several | - | - | -
Cytochrome c nitrite reductase | 6 Ferricytochrome c + 2 Water + Ammonium <=> 6 Ferrocytochrome C + 8 proton + Nitrite | cytosol | 1.7.2.2 | SA07_RS25175 | -
Respiratory nitrate reductase, periplasmic (Ubiquinol), periplasmatic | Nitrate [periplasm] + Ubiquinol-8 [cytosol] => Water [periplasm] + Nitrite [periplasm] + Ubiquinone-8 [cytosol] | several | - | - | -
Ammonia-forming cytochrome c nitrite reductase, periplasmic (Menaquinol), periplasmatic | 2 proton [periplasm] + 3 Menaquinol 8 [cytosol] + Nitrite [periplasm] => 2 Water [periplasm] + 3 Menaquinone 8 [cytosol] + Ammonium [periplasm] | several | - | - | -
Hydrogenase (menaquinone8: 2 protons), periplasmatic | Hydrogen [cytosol] + 2 proton [cytosol] + Menaquinone 8 [cytosol] => 2 proton [periplasm] + Menaquinol 8 [cytosol] | several | - | - | -
Cytochrome oxidase, proton pump (Menaquinol), periplasmatic | 4 proton [cytosol] + Menaquinol 8 [cytosol] + 0.5 O2 [cytosol] => Water [cytosol] + 4 proton [periplasm] + Menaquinone 8 [cytosol] | several | - | - | -
NADH dehydrogenase (menaquinone-8 & 0 protons) | proton + Menaquinone 8 + Nicotinamide adenine dinucleotide - reduced => Menaquinol 8 + Nicotinamide adenine dinucleotide | cytosol | 1.6.5.3 | SA07_RS20475 or WP_000211053.1 | -
cytochrome oxidase bd (menaquinol-8: 2 protons), periplasmatic | 2 proton [cytosol] + Menaquinol 8 [cytosol] + 0.5 O2 [cytosol] => Water [cytosol] + 2 proton [periplasm] + Menaquinone 8 [cytosol] | several | - | - | -
Dimethyl sulfoxide reductase (Menaquinol 8) | Dimethyl sulfoxide + Menaquinol 8 => Dimethyl sulfide + Water + Menaquinone 8 | cytosol | 1.8.5.3 | (SA07_RS11235 or SA07_RS28075 or SA07_RS11650) and (SA07_RS11240 or SA07_RS11655) and (SA07_RS19395 or SA07_RS11245 or SA07_RS11660) | -
Dimethyl sulfoxide reductase (Menaquinol), periplasmatic | Dimethyl sulfoxide [periplasm] + Menaquinol 8 [cytosol] => Dimethyl sulfide [periplasm] + Water [periplasm] + Menaquinone 8 [cytosol] | several | - | - | -
Nitrate reductase (Menaquinol-8), periplasmatic | 2 proton [cytosol] + Menaquinol 8 [cytosol] + Nitrate [cytosol] => Water [cytosol] + 2 proton [periplasm] + Menaquinone 8 [cytosol] + Nitrite [cytosol] | several | - | - | -
Respiratory nitrate reductase, periplasmic (Menaquinol), periplasmatic | Menaquinol 8 [cytosol] + Nitrate [periplasm] => Water [periplasm] + Menaquinone 8 [cytosol] + Nitrite [periplasm] | several | - | - | -
Ammonia-forming cytochrome c nitrite reductase, periplasmic (Ubiquinol), periplasmatic | 2 proton [periplasm] + Nitrite [periplasm] + 3 Ubiquinol-8 [cytosol] => 2 Water [periplasm] + Ammonium [periplasm] + 3 Ubiquinone-8 [cytosol] | several | - | - | -
Trimethylamine N-oxide reductase (menaquinol 8) | proton + Menaquinol 8 + Trimethylamine N-oxide => Water + Menaquinone 8 + trimethylamine | cytosol | 1.6.6.9 | (SA07_RS11245 or SA07_RS11660 or SA07_RS19395) and (SA07_RS11235 or SA07_RS28075 or SA07_RS11650) and (SA07_RS11655 or SA07_RS11240) | -
Trimethylamine N-oxide reductase menaquinol 8 (extracellular) irreversible, periplasmatic | proton [periplasm] + Menaquinol 8 [cytosol] + Trimethylamine N-oxide [periplasm] => Water [periplasm] + Menaquinone 8 [cytosol] + trimethylamine [periplasm] | several | - | - | -
Trimethylamine N-oxide reductase demethylmenaquinol 8 (extracellular), periplasmatic | 2-Demethylmenaquinol 8 [cytosol] + proton [periplasm] + Trimethylamine N-oxide [periplasm] <=> 2-Demethylmenaquinone 8 [cytosol] + Water [periplasm] + trimethylamine [periplasm] | several | - | - | -
Hydrogenase (Demethylmenaquinone-8: 2 protons) | 2-Demethylmenaquinone 8 + Hydrogen => 2-Demethylmenaquinol 8 | cytosol | 1.12.99.6 | (SA07_RS13835 or SA07_RS18975 or SA07_RS24885) and (SA07_RS24900 or SA07_RS18970 or SA07_RS13840) | -
Dimethyl sulfoxide reductase (Demethylmenaquinol 8) | 2-Demethylmenaquinol 8 + Dimethyl sulfoxide => 2-Demethylmenaquinone 8 + Dimethyl sulfide + Water | cytosol | 1.8.5.3 | (SA07_RS19395 or SA07_RS11245 or SA07_RS11660) and (SA07_RS11240 or SA07_RS11655) and (SA07_RS28075 or SA07_RS11235 or SA07_RS11650) | -
NADH dehydrogenase (demethylmenaquinone-8 & 0 protons) | 2-Demethylmenaquinone 8 + proton + Nicotinamide adenine dinucleotide - reduced => 2-Demethylmenaquinol 8 + Nicotinamide adenine dinucleotide | cytosol | 1.6.5.3 | SA07_RS20475 or WP_000211053.1 | -
Dimethyl sulfoxide reductase (2-demethylmenaquinone), periplasmatic | 2-Demethylmenaquinol 8 [cytosol] + Dimethyl sulfoxide [periplasm] => 2-Demethylmenaquinone 8 [cytosol] + Dimethyl sulfide [periplasm] + Water [periplasm] | several | - | - | -
Trimethylamine N-oxide reductase (demethylmenaquinol 8) | 2-Demethylmenaquinol 8 + proton + Trimethylamine N-oxide => 2-Demethylmenaquinone 8 + Water + trimethylamine | cytosol | 1.6.6.9 | (SA07_RS11245 or SA07_RS11660 or SA07_RS19395) and (SA07_RS28075 or SA07_RS11235 or SA07_RS11650) and (SA07_RS11655 or SA07_RS11240) | -
sn-glycerol 3-phosphate:quinone oxidoreductase | Glycerol 3-phosphate + Chinone <=> Dihydroxyacetone phosphate + Hydroquinone | cytosol | - | WP_000448178.1 | -